Gut microbiome atlas model msp_0180: Arginine and proline metabolism
Organism: Blautia coccoides == Blautia producta (metagenomic species pangenome msp_0180)
28 reactions.
The model file names no subsystems; reactions are grouped by the subsystem or pathway that their identifiers have in BiGG, VMH, KEGG or MetaCyc, so a group may be only a fragment of its pathway.

reaction | equation | compartment | EC | gene rule | PMID
L-Arginine carboxy-lyase | L-Arginine + H+ => CO2 + Agmatine | cytosol | 4.1.1.19 | - | -
Agmatine amidinohydrolase | H2O + Agmatine => Urea + Putrescine | cytosol | 3.5.3.11 | - | -
Acetyl-CoA:alkane-alpha,omega-diamine N-acetyltransferase | Acetyl-CoA + Putrescine => CoA + H+ + N-Acetylputrescine | cytosol | 2.3.1.57 | - | -
putrescine:2-oxoglutarate aminotransferase | 2-Oxoglutarate + Putrescine <=> L-Glutamate + 4-Aminobutanal | cytosol | 2.6.1.29, 2.6.1.82 | - | -
ATP:L-glutamate 5-phosphotransferase | ATP + L-Glutamate + H+ <=> ADP + L-Glutamyl 5-phosphate | cytosol | 2.7.2.11 | - | -
L-Glutamate-5-semialdehyde:NADP+ 5-oxidoreductase (phosphorylationg) | NADP + Phosphate + L-Glutamate5-semialdehyde <=> NADPH + L-Glutamyl 5-phosphate | cytosol | 1.2.1.41 | - | -
Acetyl-CoA:L-glutamate N-acetyltransferase | Acetyl-CoA + L-Glutamate => CoA + H+ + N-Acetyl-L-glutamate | cytosol | 2.3.1.1 | - | -
N2-Acetyl-L-ornithine:L-glutamate N-acetyltransferase | L-Glutamate + N-Acetylornithine <=> Ornithine + N-Acetyl-L-glutamate | cytosol | 2.3.1.35 | - | -
L-Ornithine carboxy-lyase | Ornithine + H+ => CO2 + Putrescine | cytosol | 4.1.1.17 | - | -
L-Ornithine ammonia-lyase(cyclizing) | Ornithine => NH3 + H+ + L-Proline | cytosol | 4.3.1.12 | - | -
L-Proline:NAD+ 5-oxidoreductase | NAD + L-Proline <=> NADH + H+ + 1-Pyrroline-5-carboxylate | cytosol | 1.5.1.2 | - | -
L-Proline:NADP+ 5-oxidoreductase | NADP + L-Proline <=> NADPH + H+ + 1-Pyrroline-5-carboxylate | cytosol | 1.5.1.2 | - | -
Carbamoyl-phosphate:L-ornithine carbamoyltransferase | Ornithine + Carbamoylphosphate => Phosphate + 2 H+ + Citrulline | cytosol | 2.1.3.3 | - | -
ATP:N-acetyl-L-glutamate 5-phosphotransferase | ATP + H+ + N-Acetyl-L-glutamate <=> ADP + n-acetylglutamyl-phosphate | cytosol | 2.7.2.8 | - | -
N-Acetyl-L-glutamate-5-semialdehyde:NADP+ 5-oxidoreductase | NADP + Phosphate + 2-Acetamido-5-oxopentanoate <=> NADPH + n-acetylglutamyl-phosphate | cytosol | 1.2.1.38 | - | -
N2-Acetyl-L-ornithine:2-oxoglutarate aminotransferase | 2-Oxoglutarate + N-Acetylornithine <=> L-Glutamate + 2-Acetamido-5-oxopentanoate | cytosol | 2.6.1.11 | - | -
4-Aminobutyraldehyde:NAD+ oxidoreductase | H2O + NADP + 4-Aminobutanal => NADPH + 2 H+ + GABA | cytosol | 1.2.1.3 | - | -
4-aminobutanal:NAD+ 1-oxidoreductase | H2O + NAD + 4-Aminobutanal => NADH + 2 H+ + GABA | cytosol | 1.2.1.19, 1.2.1.3 | - | -
N2-Acetyl-L-ornithine amidohydrolase | H2O + N-Acetylornithine => Acetate + Ornithine | cytosol | 3.5.1.14, 3.5.1.16 | - | -
N-Carbamoylputrescine amidohydrolase | H2O + 2 H+ + N-Carbamoylputrescine => CO2 + NH3 + Putrescine | cytosol | 3.5.1.53 | - | -
Creatinine amidohydrolase | H2O + Creatinine => Creatine | cytosol | 3.5.2.10 | - | -
4-Guanidinobutanamide amidohydrolase | H2O + 4-Guanidinobutanamide => NH3 + 4-Guanidinobutanoate | cytosol | 3.5.1.4 | - | -
N-Methylimidazolidine-2,4-dione amidohydrolase (ATP-hydrolysing) | 2 H2O + ATP + N-Methylhydantoin => ADP + Phosphate + 2 H+ + N-Carbamoylsarcosine | cytosol | 3.5.2.14 | - | -
trans-4-Hydroxy-L-proline:NAD+ 5-oxidoreductase | NAD + trans-4-Hydroxy-L-proline <=> NADH + H+ + 3-Hydroxy-L-1-pyrroline-5-carboxylate | cytosol | 1.5.1.2, 1.5.1.12 | - | -
trans-4-Hydroxy-L-proline:NADP+ 5-oxidoreductase | NADP + trans-4-Hydroxy-L-proline <=> NADPH + H+ + 3-Hydroxy-L-1-pyrroline-5-carboxylate | cytosol | 1.5.1.2, 1.5.1.12 | - | -
N4-Acetylaminobutanal:NAD+ oxidoreductase | H2O + NAD + N4-Acetylaminobutanal => NADH + 2 H+ + 4-Acetamidobutanoate | cytosol | 1.2.1.3 | - | -
carbamoyl-phosphate:N2-acetyl-L-ornithine carbamoyltransferase | Carbamoylphosphate + N-Acetylornithine => Phosphate + 2 H+ + N-Acetyl-L-citrulline | cytosol | 2.1.3.9 | - | -
rxn05124 | H2O + O2 + gamma-L-Glutamylputrescine => NH3 + H2O2 + gamma-glutamyl-gamma-butyraldehyde | cytosol | 1.4.3.- | - | -